Pathway: beta-Alanine metabolism - Haloferax volcanii DS2
KEGG pathway hvo00410
Organism: Haloferax volcanii DS2 (Prokaryotes > Archaea > Methanobacteriota > Haloferax)
The steps and any description are KEGG's general ones. This genome's genes are matched to them by orthology.
Class: Metabolism > Metabolism of other amino acids

[Reactions]
3-Oxopropanoate => Acetyl-CoA. 3-Oxopropanoate + CoA + NAD+ <=> Acetyl-CoA + CO2 + NADH + H+ (R00705, EC 1.2.1.18, 1.2.1.27). Catalysed by malonate-semialdehyde dehydrogenase (acetylating) / methylmalonate-semialdehyde dehydrogenase: mmsA (HVO_A0305).
3-Oxopropanoate => Acetyl-CoA. 3-Oxopropanoate + CoA + NADP+ <=> Acetyl-CoA + CO2 + NADPH + H+ (R00706, EC 1.2.1.18). Catalysed by malonate-semialdehyde dehydrogenase (acetylating) / methylmalonate-semialdehyde dehydrogenase: mmsA.
beta-Alanine <=> 3-Oxopropanoate. beta-Alanine + 2-Oxoglutarate <=> 3-Oxopropanoate + L-Glutamate (R00908, EC 2.6.1.19, 2.6.1.55). Catalysed by 4-aminobutyrate aminotransferase: HVO_2091, HVO_2871, HVO_B0261; 4-aminobutyrate aminotransferase / (S)-3-amino-2-methylpropionate transaminase / 5-aminovalerate transaminase: HVO_B0070; taurine---2-oxoglutarate transaminase: HVO_A0306.
beta-Alanine => D-4'-Phosphopantothenate. ATP + (R)-4-Phosphopantoate + beta-Alanine <=> AMP + Diphosphate + D-4'-Phosphopantothenate (R09379, EC 6.3.2.36). Catalysed by 4-phosphopantoate---beta-alanine ligase: HVO_0674.
L-Aspartate => beta-Alanine. L-Aspartate <=> beta-Alanine + CO2 (R00489, EC 4.1.1.11). Catalysed by tyrosine decarboxylase / aspartate 1-decarboxylase: panD (HVO_0811).
5,6-Dihydrouracil <=> 3-Ureidopropionate. 5,6-Dihydrouracil + H2O <=> 3-Ureidopropionate (R02269, EC 3.5.2.2). Catalysed by dihydropyrimidinase: pucH2 (HVO_A0303), HVO_A0570, pucH1 (HVO_B0302).
3-Ureidopropionate <=> beta-Alanine. 3-Ureidopropionate + H2O <=> beta-Alanine + CO2 + Ammonia (R00905, EC 3.5.1.6). Catalysed by beta-ureidopropionase / N-carbamoyl-L-amino-acid hydrolase: amaB2 (HVO_A0295), amaB3 (HVO_A0341), amaB4 (HVO_B0306).
3-Aminopropanal => beta-Alanine. 3-Aminopropanal + NAD+ + H2O <=> beta-Alanine + NADH + H+ (R00904, EC 1.2.1.3). Catalysed by aldehyde dehydrogenase (NAD+): aldH2 (HVO_1189), aldH1 (HVO_B0371).
4-Aminobutyraldehyde => 4-Aminobutanoate. 4-Aminobutyraldehyde + NAD+ + H2O <=> 4-Aminobutanoate + NADH + H+ (R02549, EC 1.2.1.3). Catalysed by aldehyde dehydrogenase (NAD+): aldH2, aldH1.
